Fusarium_vanettenii_77-13-4_GCF_000151355.1-O--120.1550486941573 (zoey-rw/soil_microbe_GEMs): Propanoate metabolism
Organism: Fusarium vanettenii
4 reactions.
The model file names no subsystems; reactions are grouped by the subsystem or pathway that their identifiers have in BiGG, VMH, KEGG or MetaCyc, so a group may be only a fragment of its pathway.

reaction | equation | compartment | EC | gene rule | PMID
isopropanol dehydrogenase (NADP+) (1.1.1.80) | Acetone + H+ + NADPH(4-) => propan-2-ol + NADP(3-) | cytosol | 1.1.1.80 | - | -
3-oxopropanoate:NADP+ oxidoreductase (CoA-malonylating) (1.2.1.75) | coenzyme A(4-) + malonate semialdehyde + NAD(1-) <=> 2 H+ + malonyl-CoA(5-) + NADH(2-) | cytosol | 1.2.1.75 | - | -
propanoyl-CoA:formate C-propanoyltransferase (2.3.1.54) | 2-oxobutanoate + coenzyme A(4-) <=> formate + propionyl-CoA(4-) | cytosol | 2.3.1.54 | - | -
acetoacetyl-CoA:acetate CoA-transferase (2.8.3.8) | acetoacetate + acetyl-CoA(4-) <=> acetoacetyl-CoA(4-) + acetate | cytosol | 2.8.3.8 | - | -